AGORA2 Escherichia coli 2730450: Vitamin B12 metabolism
Organism: Escherichia coli 2730450
21 reactions and 13 genes.

- adenosyl-cobyric acid + 1-Aminopropan-2-ol <=> Adenosyl cobinamide + H2O in the cytosol. adenosylcobinamide amidohydrolase (EC 3.5.1.90), encoded by WP_001300506.1.
- Adenosyl cobinamide + ATP => Adenosyl cobinamide phosphate + ADP + H+ in the cytosol. Adenosyl cobinamide kinase (EC 2.7.1.156), encoded by WP_000951769.1 or EC2730450_RS01900.
- Adenosyl cobinamide phosphate + GTP + H+ => Adenosine-GDP-cobinamide + Diphosphate in the cytosol. Adenosyl cobinamide phosphate guanyltransferase (EC 2.7.1.156), encoded by 1116006.3.2393_35.peg.
- Adenosine-GDP-cobinamide + N1-(alpha-D-ribosyl)-5,6-dimethylbenzimidazole => Adenosylcobalamin + GMP + H+ in the cytosol. Adenosylcobalamin 5-phosphate synthase (EC 3.1.3.73), encoded by 1116006.3.2392_37.peg.
- ATP + Cob(I)alamin + H+ <=> Adenosylcobalamin + triphosphate(5-) in the cytosol. cob(I)alamin adenosyltransferase (EC 2.5.1.17), no gene assigned.
- ATP + Cobinamide + H+ <=> Adenosyl cobinamide + triphosphate(5-) in the cytosol. Cobinamide adenyltransferase (EC 2.5.1.17), encoded by EC2730450_RS08600.
- Adenosyl cobinamide + GTP => Adenosyl cobinamide phosphate + GDP + H+ in the cytosol. Adenosyl cobinamide kinase (GTP) (EC 2.7.1.156), encoded by EC2730450_RS01900 or WP_000951769.1.
- adenosyl-cobyric acid + 1-Aminopropan-2-ol + ATP => Adenosyl cobinamide + ADP + H+ + phosphate in the cytosol. adenosylcobinamide-phosphate synthase (EC 6.3.1.10), encoded by 1116006.3.1448.peg.
- adenosyl-cobyric acid + D-1-Aminopropan-2-ol O-phosphate + ATP => Adenosyl cobinamide phosphate + ADP + H+ + phosphate in the cytosol. adenosylcobinamide-phosphate synthase (EC 6.3.1.10), encoded by 1116006.3.1448.peg.
- S-Adenosyl-L-methionine + cobalt-precorrin 4 => S-Adenosyl-L-homocysteine + cobalt-precorrin 5 + H+ in the cytosol. precorrin-4 C11-methyltransferase (EC 2.1.1.133), no gene assigned.
- S-Adenosyl-L-methionine + Precorrin 1 <=> S-Adenosyl-L-homocysteine + dihydrosirohydrochlorin in the cytosol. S adenosyl L methionine precorrin 1 C methyltransferase, encoded by EC2730450_RS19810.
- S-Adenosyl-L-methionine + Uroporphyrinogen III <=> S-Adenosyl-L-homocysteine + H+ + Precorrin 1 in the cytosol. S adenosyl L methionine uroporphyrinogen III C methyltransferase, encoded by EC2730450_RS19810.
- dihydrosirohydrochlorin + NAD+ => H+ + NADH + sirohydrochlorin in the cytosol. sirohydrochlorin dehydrogenase (NAD) (EC 1.3.1.76, 2.1.1.107), encoded by 1116006.3.3915_1_2.peg or 1116006.3.3915_1_2.peg.
- Fe2+ + sirohydrochlorin => 3 H+ + Siroheme in the cytosol. sirohydrochlorin ferrochelatase (EC 2.1.1.107, 1.3.1.76, 4.99.1.4), encoded by EC2730450_RS19810.
- S-Adenosyl-L-methionine + cobalt-precorrin 5 + H2O => Acetaldehyde + S-Adenosyl-L-homocysteine + cobalt-precorrin 6 + H+ in the cytosol. precorrin-5 C1-methyltransferase (EC 2.1.1.-), no gene assigned.
- 2 S-Adenosyl-L-methionine + Coproporphyrinogen III => 2 CO2 + 2 5-Deoxyadenosine + 2 L-methionine + Protoporphyrinogen IX in the cytosol. Oxygen Independent coproporphyrinogen-III oxidase (EC 1.3.99.22), encoded by EC2730450_RS22730.
- 3 Fumarate + Protoporphyrinogen IX => Protoporphyrin + 3 Succinate in the cytosol. protoporphyrinogen oxidase (anaerobic) (EC 1.3.3.4), encoded by EC2730450_RS22665.
- 2 Cob(II)yrinate a,c diamide + NADH => 2 Cob(I)yrinate a,c diamide + H+ + NAD+ in the cytosol. cob(II)yrinic acid a,c-diamide reductase (EC 1.16.8.1), no gene assigned.
- ATP + Cob(I)yrinate a,c diamide + H+ => Adenosyl cobyrinate diamide + triphosphate(5-) in the cytosol. cob(I)yrinic acid a,c-diamide adenosyltransferase (EC 2.5.1.17), encoded by 1116006.3.1661_31.peg.
- ATP + L-threonine => ADP + H+ + L-Threonine O-3-phosphate in the cytosol. L threonine kinase (EC 2.7.1.177), no gene assigned.
- N1-(5-Phospho-alpha-D-ribosyl)-5,6-dimethylbenzimidazole + H2O => phosphate + N1-(alpha-D-ribosyl)-5,6-dimethylbenzimidazole in the cytosol. alpha-ribazole 5-phosphate phosphatase (EC 3.1.3.-), encoded by EC2730450_RS04910.